One subsystem of SRR9222407.asm1 (Gibbons-Lab/2021_microbiome_course_data), a genome-scale metabolic model of an organism or community that the file does not name: 5 reactions and 7 genes.
The model file names no subsystems; reactions are grouped by the subsystem or pathway that their identifiers have in BiGG, VMH, KEGG or MetaCyc, so a group may be only a fragment of its pathway.

- ATP + CoA + Propionate (n-C3:0) -> AMP + Propanoyl-CoA + Diphosphate in the cytosol. Acetyl-CoA synthase (propionate) (EC 6.2.1.17), encoded by k141_160_9 or k141_1652_11.
- CoA + Propionyladenylate <-> AMP + Propanoyl-CoA in the cytosol. PACPT_1, encoded by k141_1652_11.
- ATP + Bicarbonate + Propanoyl-CoA -> ADP + H+ + (S)-Methylmalonyl-CoA + Phosphate in the cytosol. Propionyl-CoA carboxylase (EC 6.4.1.3), encoded by k141_2095_14 or k141_2896_3 or (k141_1351_7 and k141_2896_3) or (k141_2896_2 and k141_3055_4).
- ATP + Propionate (n-C3:0) <-> Propionyladenylate + Diphosphate in the cytosol. APAT_1, encoded by k141_1652_11.
- CoA + (S)-Methylmalonate semialdehyde + NAD+ -> CO2 + NADH + Propanoyl-CoA in the cytosol. (S)-Methylmalonate semialdehyde:NAD+ oxidoreductase (CoA-propanoylating) (EC 1.2.1.27), no gene assigned.

Genes: k141_160_9, k141_1652_11, k141_2095_14, k141_2896_3, k141_1351_7, k141_2896_2, k141_3055_4

Subsystem: Propanoate metabolism